Glycolysis/gluconeogenesis in Salmonella enterica subsp enterica serovar Enteritidis str 81 2625
Subsystem of AGORA2 Salmonella enterica subsp enterica serovar Enteritidis str 81 2625, a genome-scale metabolic model of Salmonella enterica subsp enterica serovar Enteritidis str 81 2625, version 2.01. It holds 35 reactions and 36 genes.

1. 6-phospho-beta-glucosidase (6PHBG), EC 3.2.1.86
   H2O + Salicin 6-phosphate => 2-(Hydroxymethyl)phenol + D-Glucose 6-phosphate  (cytosol)
   Genes: SEEE2625_RS40340

2. alpha-D-Glucose 6-phosphate ketol-isomerase (G6PI), EC 5.3.1.9
   D-Glucose 6-phosphate <=> beta-D-glucose 6-phosphate  (cytosol)
   Genes: SEEE2625_RS36660

3. beta-D-Glucose 6-phosphate ketol-isomerase (G6PI3), EC 5.3.1.9
   beta-D-glucose 6-phosphate <=> D-Fructose 6-phosphate  (cytosol)
   Genes: SEEE2625_RS36660

4. Phosphofructokinase (PFK), EC 2.7.1.11
   ATP + D-Fructose 6-phosphate => ADP + D-Fructose 1,6-bisphosphate + H+  (cytosol)
   Genes: 1079475.3.3921_23.peg or 1079475.3.470_22.peg

5. Fructose-Bisphosphate Aldolase (FBA), EC 4.1.2.13
   D-Fructose 1,6-bisphosphate <=> Dihydroxyacetone phosphate + Glyceraldehyde 3-phosphate  (cytosol)
   Genes: 1079475.3.3426_5.peg or 1079475.3.4222_4.peg

6. Triose-Phosphate Isomerase (TPI), EC 5.3.1.1
   Dihydroxyacetone phosphate <=> Glyceraldehyde 3-phosphate  (cytosol)
   Genes: 1079475.3.449_45.peg

7. Glyceraldehyde-3-Phosphate Dehydrogenase (GAPD), EC 1.2.1.12, 1.2.1.59
   Glyceraldehyde 3-phosphate + NAD+ + phosphate <=> 3-Phospho-D-glyceroyl phosphate + H+ + NADH  (cytosol)

8. Acylphosphatase (ACYP), EC 3.6.1.7
   3-Phospho-D-glyceroyl phosphate + H2O => 3-Phospho-D-glycerate + H+ + phosphate  (cytosol)
   Genes: SEEE2625_RS28235

9. Phosphoglycerate Kinase (PGK), EC 2.7.2.3
   3-Phospho-D-glycerate + ATP <=> 3-Phospho-D-glyceroyl phosphate + ADP  (cytosol)
   Genes: 1079475.3.3427_30.peg

10. D-Glyceraldehyde-3-phosphate:NADP+ oxidoreductase(phosphorylating) (GAPD_NADP), EC 1.2.1.13, 1.2.1.59
   Glyceraldehyde 3-phosphate + NADP+ + phosphate <=> 3-Phospho-D-glyceroyl phosphate + H+ + NADPH  (cytosol)
   Genes: 1079475.3.1174_12.peg or 1079475.3.290_12.peg

11. Phosphoglycerate Mutase (PGM), EC 5.4.2.1, 5.4.2.11, 5.4.2.12
   D-Glycerate 2-phosphate <=> 3-Phospho-D-glycerate  (cytosol)
   Genes: 1079475.3.1106_33.peg or 1079475.3.2811_33.peg or 1079475.3.3794_34.peg

12. Fructose-Bisphosphatase (FBP), EC 3.1.3.11
   D-Fructose 1,6-bisphosphate + H2O => D-Fructose 6-phosphate + phosphate  (cytosol)
   Genes: 1079475.3.2397_8.peg or 1079475.3.445_10.peg

13. Glucose-6-Phosphate Isomerase (PGI), EC 5.3.1.9
   D-Glucose 6-phosphate <=> D-Fructose 6-phosphate  (cytosol)
   Genes: 1079475.3.2599_27.peg

14. Phosphoglucomutase (PGMT), EC 5.4.2.2, 5.4.2.5, 5.4.2.8
   D-Glucose 1-phosphate <=> D-Glucose 6-phosphate  (cytosol)
   Genes: SEEE2625_RS34580

15. Salicin 6 phosphate glucohydrolase (6PHBG2), EC 3.2.1.86
   H2O + Salicin 6-phosphate => 2-(Hydroxymethyl)phenol + beta-D-glucose 6-phosphate  (cytosol)
   Genes: SEEE2625_RS40340

16. Arbutin 6-phosphate glucohydrolase (AB6PGH), EC 3.2.1.86
   Arbutin 6-phosphate + H2O => D-Glucose 6-phosphate + Hydroquinone  (cytosol)
   Genes: SEEE2625_RS40340

17. Arbutin 6-phosphate glucohydrolase (AB6PGH2), EC 3.2.1.86
   Arbutin 6-phosphate + H2O => beta-D-glucose 6-phosphate + Hydroquinone  (cytosol)
   Genes: SEEE2625_RS40340

18. alcohol dehydrogenase (ethanol) (ALCD2x), EC 1.1.1.1, 1.1.1.71
   Ethanol + NAD+ <=> Acetaldehyde + H+ + NADH  (cytosol)
   Genes: SEEE2625_RS31445 or SEEE2625_RS35485 or SEEE2625_RS33890

19. Aldehyde Dehydrogenase (Acetaldehyde, NAD) (ALDD2x), EC 1.2.1.3, 1.2.1.5
   Acetaldehyde + H2O + NAD+ => Acetate + 2 H+ + NADH  (cytosol)
   Genes: SEEE2625_RS43250

20. Acetyl Coenzyme A Synthetase (ACS), EC 6.2.1.1
   Acetate + ATP + CoA => Acetyl-CoA + AMP + Diphosphate  (cytosol)
   Genes: SEEE2625_RS36405

21. pyruvate dehydrogenase (dihydrolipoamide) reversible (PDHbr), EC 2.3.1.12
   S-Acetyldihydrolipoamide + CoA <=> Acetyl-CoA + dihydrolipoamide  (cytosol)
   Genes: SEEE2625_RS30675

22. pyruvate dehydrogenase (dihydrolipoamide dehydrogenase) (PDHc), EC 1.8.1.4
   dihydrolipoamide + NAD+ => H+ + lipoamide + NADH  (cytosol)
   Genes: SEEE2625_RS40570

23. Thiamin diphosphate carboxylase (THMPPC)
   Acetaldehyde + Thiamine diphosphate <=> Hydroxy ethyl Thiamin diphosphate  (cytosol)
   Genes: SEEE2625_RS35330

24. aldehyde dehydrogenase D glyceraldehyde NAD (ALDD8x)
   D-Glyceraldehyde + H2O + NAD+ => D-glycerate + 2 H+ + NADH  (cytosol)
   Genes: SEEE2625_RS43250

25. 6-phospho-beta-glucosidase (BGLA1), EC 3.2.1.86
   6-Phospho-beta-D-glucosyl-(1,4)-D-glucose + H2O => D-Glucose 6-phosphate + D-glucose  (cytosol)
   Genes: SEEE2625_RS40340

26. aldose 1-epimerase (glucose), reversible (GALM1r), EC 5.1.3.3
   beta D-glucose <=> D-glucose  (cytosol)
   Genes: SEEE2625_RS37615

27. Hexokinase (D-Glucose:ATP) (HEX1), EC 2.7.1.1, 2.7.1.2
   ATP + D-glucose => ADP + D-Glucose 6-phosphate + H+  (cytosol)
   Genes: SEEE2625_RS35320

28. Enolase (ENO), EC 4.2.1.11
   D-Glycerate 2-phosphate <=> H2O + Phosphoenolpyruvate  (cytosol)
   Genes: 1079475.3.3296_3.peg

29. Pyruvate Kinase (PYK), EC 2.7.1.40
   ADP + H+ + Phosphoenolpyruvate => ATP + Pyruvate  (cytosol)
   Genes: 1079475.3.2072_36.peg or 1079475.3.2970_36.peg

30. L-Lactate Dehydrogenase (LDH_L), EC 1.1.1.27
   L-lactate + NAD+ <=> H+ + NADH + Pyruvate  (cytosol)
   Genes: SEEE2625_RS42165

31. phosphoenolpyruvate synthase (PPS), EC 2.7.9.2
   ATP + H2O + Pyruvate => AMP + 2 H+ + Phosphoenolpyruvate + phosphate  (cytosol)
   Genes: SEEE2625_RS42275

32. fructose-1-phosphate kinase (FRUK), EC 2.7.1.56
   ATP + D-Fructose 1-phosphate => ADP + D-Fructose 1,6-bisphosphate + H+  (cytosol)
   Genes: unknown gene and SEEE2625_RS26295

33. glucose-1-phosphate adenylyltransferase (GLGC), EC 2.7.7.27
   ATP + D-Glucose 1-phosphate + H+ => ADP alpha-D-glucoside(2-) + Diphosphate  (cytosol)
   Genes: SEEE2625_RS31770 and unknown gene

34. ATPD-glucose 6-phosphotransferase (HEXb), EC 2.7.1.1
   ATP + beta D-glucose => ADP + beta-D-glucose 6-phosphate + H+  (cytosol)
   Genes: SEEE2625_RS35320

35. Phosphofructokinase (PFK_2), EC 2.7.1.11
   ATP + D-Tagatose 6-phosphate => ADP + H+ + D-Tagatose 1,6-biphosphate  (cytosol)
   Genes: (SEEE2625_RS26295 and unknown gene) or SEEE2625_RS26780

Genes: SEEE2625_RS40340, SEEE2625_RS36405, SEEE2625_RS28235, SEEE2625_RS31445, SEEE2625_RS35485, SEEE2625_RS33890, SEEE2625_RS43250, 1079475.3.3296_3.peg, 1079475.3.3426_5.peg, 1079475.3.4222_4.peg, 1079475.3.2397_8.peg, 1079475.3.445_10.peg, SEEE2625_RS26295, SEEE2625_RS36660, SEEE2625_RS37615, 1079475.3.1174_12.peg, 1079475.3.290_12.peg, SEEE2625_RS31770, SEEE2625_RS35320, SEEE2625_RS42165, SEEE2625_RS30675, SEEE2625_RS40570, 1079475.3.3921_23.peg, 1079475.3.470_22.peg, SEEE2625_RS26780, 1079475.3.2599_27.peg, 1079475.3.3427_30.peg, 1079475.3.1106_33.peg, 1079475.3.2811_33.peg, 1079475.3.3794_34.peg, SEEE2625_RS34580, SEEE2625_RS42275, 1079475.3.2072_36.peg, 1079475.3.2970_36.peg, SEEE2625_RS35330, 1079475.3.449_45.peg